candida_albicans (mohammadmirhakkak/Candida-albicans-microbiome-interaction): Drug metabolism - other enzymes
Organism: Candida albicans
19 reactions and 6 genes.
The model file names no subsystems; reactions are grouped by the subsystem or pathway that their identifiers have in BiGG, VMH, KEGG or MetaCyc, so a group may be only a fragment of its pathway.

- 5-phospho-alpha-D-ribose 1-diphosphate + 1,7-Dihydro-6H-purine-6-thione <=> diphosphate + 6-Thioinosine-5'-monophosphate in the cytosol. 6-thioinosine 5'-monophosphate:diphosphate phospho-D-ribosyltransferase, encoded by HPT1 [CAALFM_C202740CA].
- H2O + 6-Mercaptopurine ribonucleoside triphosphate <=> diphosphate + 6-Thioinosine-5'-monophosphate in the cytosol. inosine triphosphate pyrophosphatase, encoded by CAALFM_C106800WA.
- H2O + NAD(+) + 6-Thioinosine-5'-monophosphate <=> NADH + 6-Thioxanthine 5'-monophosphate in the cytosol. 6-thioinosine 5'-monophosphate:NAD+ oxidoreductase, encoded by IMH3 [CAALFM_C206390CA].
- H2O + ATP + L-glutamine + 6-Thioxanthine 5'-monophosphate <=> diphosphate + AMP + L-glutamate + 6-Thioguanosine monophosphate in the cytosol. 6-thioxanthine 5'-monophosphate:L-glutamine amido-ligase (AMP-forming), encoded by GUA1 [CAALFM_C109490CA].
- 5-phospho-alpha-D-ribose 1-diphosphate + Thioguanine <=> diphosphate + 6-Thioguanosine monophosphate in the cytosol. 6-thioguanosine monophosphate:diphosphate phospho-D-ribosyltransferase, encoded by HPT1 [CAALFM_C202740CA].
- NADP(+) + 5,6-Dihydro-5-fluorouracil => NADPH + 5-fluorouracil in the cytosol. 5,6-dihydro-5-fluorouracil:NADP+ 5-oxidoreductase, no gene assigned.
- 2-Deoxy-D-ribose 1-phosphate + 5-fluorouracil <=> phosphate + 5-Fluorodeoxyuridine in the cytosol. 5-fluorodeoxyuridine:phosphate deoxy-alpha-D-ribosyltransferase, no gene assigned.
- ATP + 5-Fluorodeoxyuridine <=> ADP + 5-Fluorodeoxyuridine monophosphate in the cytosol. ATP:5-fluorodeoxyuridine 5'-phosphotransferase, no gene assigned.
- alpha-D-ribose 1-phosphate + 5-fluorouracil <=> phosphate + 5-fluorouridine in the cytosol. 5-fluorouridine:phosphate alpha-D-ribosyltransferase, no gene assigned.
- ATP + 5-fluorouridine => ADP + 5-Fluorouridine monophosphate in the cytosol. ATP:5-fluorouridine 5'-phosphotransferase, encoded by URK1 [CAALFM_C304220CA].
- 5-fluorouracil + 5-Deoxy-alpha-D-ribose-1-phosphate => phosphate + 5'-Deoxy-5-fluorouridine in the cytosol. 5'-deoxy-5-fluorouridine:phosphate deoxy-alpha-D-ribosyltransferase, no gene assigned.
- H2O + Irinotecan => SN-38 + [1,4'-Bipiperidine]-1'-carboxylic acid in the cytosol. rxn12028, no gene assigned.
- UDP-alpha-D-glucuronate + SN-38 <=> UDP + SN-38G in the cytosol. rxn11787, no gene assigned.
- H2O + (1-(5-Deoxy-beta-D-ribofuranosyl)-5-fluoro-1,2-dihydro-2-oxo-4-pyrimidinyl)-carbamic acid pentyl ester <=> CO2 + 5'-Deoxy-5-fluorocytidine + 1-pentanol in the cytosol. capecitabine hydrolase, no gene assigned.
- H2O + 5'-Deoxy-5-fluorocytidine => NH3 + 5'-Deoxy-5-fluorouridine in the cytosol. 5'-deoxy-5-fluorocytidine aminohydrolase, encoded by CAALFM_C406860CA.
- S-adenosyl-L-methionine + 1,7-Dihydro-6H-purine-6-thione <=> S-adenosyl-L-homocysteine + 6-Methylmercaptopurine in the cytosol. S-adenosyl-L-methionine:6-mercaptopurin S-methyltransferase, no gene assigned.
- 5-phospho-alpha-D-ribose 1-diphosphate + 6-Methylmercaptopurine => diphosphate + 6-Methylthioinosine-5'-monophosphate in the cytosol. 6-methylthiopurine 5'-monophosphate ribonucleotide:diphosphate phospho-D-ribosyltransferase, encoded by HPT1 [CAALFM_C202740CA].
- H2O + NPC => SN-38 + 4-Amino-1-piperidinecarboxylic acid in the cytosol. rxn12030, no gene assigned.
- H2O + 5,6-Dihydro-5-fluorouracil <=> 2-Fluoro-3-ureidopropionic acid in the cytosol. 5,6-dihydro-5-fluorouracil amidohydrolase, no gene assigned.

Genes: HPT1, CAALFM_C106800WA, CAALFM_C406860CA, GUA1, IMH3, URK1